Path2Models BMID000000142338: Folate biosynthesis
Organism: Escherichia coli (strain B / BL21-DE3)
29 reactions and 29 genes.
The model assigns no subsystems; reactions are grouped by the KEGG pathway of their KEGG reaction, so a group may be only a fragment of its pathway. Arrows are two-way because the pipeline did not curate directions.

reaction | equation | compartment | EC | gene rule | PMID
dihydrofolate:NAD+ oxidoreductase | H(+) + NADH(2-) + folate <-> dihydrofolate(2-) + NAD(+) | intracellular | 1.5.1.3 | ECD_00052 | -
5,6,7,8-tetrahydrofolate:NAD+ oxidoreductase | H(+) + NADH(2-) + dihydrofolate(2-) <-> (6S)-5,6,7,8-tetrahydrofolate + NAD(+) | intracellular | 1.5.1.3 | ECD_00052 or ECD_01575 | -
5,6,7,8-tetrahydrofolate:NAD+ oxidoreductase | 2 H(+) + 2 NADH(2-) + folate <-> (6S)-5,6,7,8-tetrahydrofolate + 2 NAD(+) | intracellular | 1.5.1.3 | ECD_00052 | -
5,6,7,8-tetrahydrofolate:NADP+ oxidoreductase | H(+) + dihydrofolate(2-) + NADPH <-> NADP(+) + (6S)-5,6,7,8-tetrahydrofolate | intracellular | 1.5.1.3 | ECD_00052 or ECD_01575 or MetaCyc_GIYE_52_MONOMER | -
dihydrofolate:NADP+ oxidoreductase | H(+) + NADPH + folate <-> dihydrofolate(2-) + NADP(+) | intracellular | 1.5.1.3 | ECD_00052 | -
7,8-dihydropteroate:L-glutamate ligase (ADP-forming) | H(+) + dihydrofolate(2-) + ADP + phosphate <-> ATP + L-glutamate + 7,8-dihydropteroate | intracellular | 6.3.2.12, 6.3.2.17 | ECD_02240 or MetaCyc_GIYE_2238_MONOMER | -
2-amino-4-hydroxy-6-hydroxymethyl-7,8-dihydropteridine-diphosphate:4-aminobenzoate 2-amino-4-hydroxydihydropteridine-6-methenyltransferase | 2-Amino-4-hydroxy-6-hydroxymethyl-7,8-dihydropteridine diphosphate + 4-aminobenzoate <-> diphosphate(3-) + 7,8-dihydropteroate | intracellular | 2.5.1.15 | ECD_03042 or MetaCyc_GIYE_3055_MONOMER | -
2-amino-4-hydroxy-6-hydroxymethyl-7,8-dihydropteridine:4-aminobenzoate 2-amino-4-hydroxydihydropteridine-6-methenyltransferase | H2O + 7,8-dihydropteroate <-> 4-aminobenzoate + 2-amino-6-(hydroxymethyl)-7,8-dihydropteridin-4-ol | intracellular | 2.5.1.15 | ECD_03042 | -
ATP:2-amino-4-hydroxy-6-hydroxymethyl-7,8-dihydropteridine 6'-pyrophosphotransferase | H(+) + 2-Amino-4-hydroxy-6-hydroxymethyl-7,8-dihydropteridine diphosphate + AMP <-> ATP + 2-amino-6-(hydroxymethyl)-7,8-dihydropteridin-4-ol | intracellular | 2.7.6.3 | ECD_00141 or MetaCyc_GIYE_141_MONOMER | -
2-amino-4-hydroxy-6-(D-erythro-1,2,3-trihydroxypropyl)-7,8-dihydropteridine glycolaldehyde-lyase | 7,8-dihydroneopterin <-> glycolaldehyde + 2-amino-6-(hydroxymethyl)-7,8-dihydropteridin-4-ol | intracellular | 4.1.2.25 | ECD_02928 or MetaCyc_GIYE_2938_MONOMER | -
4-amino-4-deoxychorismate pyruvate-lyase | H(+) + pyruvate + 4-aminobenzoate <-> 4-amino-4-deoxychorismate(1-) | intracellular | 4.1.3.38 | ECD_01092 or MetaCyc_GIYE_1125_MONOMER | -
chorismate:L-glutamine aminotransferase | chorismate(2-) + L-glutamine zwitterion <-> 4-amino-4-deoxychorismate(1-) + L-glutamate | intracellular | 2.6.1.85 | ECD_01782 or MetaCyc_GIYE_1798_MONOMER or MetaCyc_GIYE_3231_MONOMER | -
Tetrahydrofolyl-[Glu](n):L-glutamate gamma-ligase (ADP-forming) | Tetrahydrofolyl-[Glu](n) + ATP + L-glutamate <-> Tetrahydrofolyl-[Glu](n) + ADP + phosphate | intracellular | 6.3.2.17 | ECD_02240 | -
Tetrahydrofolate:L-glutamate gamma-ligase (ADP-forming) | ATP + (6S)-5,6,7,8-tetrahydrofolate + L-glutamate <-> a tetrahydrofolate-glutamate + ADP + phosphate | intracellular | 6.3.2.17 | ECD_02240 | -
GTP 8,9-lyase (cyclic pyranopterin monophosphate-forming) | H2O + GTP <-> diphosphate(3-) + cyclic pyranopterin monophosphate hydrate | intracellular | 4.1.99.18 | ECD_00748 or ECD_00750 | -
R09395 | cyclic pyranopterin monophosphate hydrate + 2 a sulfur acceptor <-> Molybdopterin | intracellular | - | ECD_00751 or ECD_00752 | -
R04638 | H2O + 7,8-dihydroneopterin 3'-triphosphate(4-) <-> H(+) + diphosphate(3-) + 7,8-dihydroneopterin 3'-phosphate(2-) | intracellular | 3.6.1.-, 3.6.1.n4 | MetaCyc_GIYE_1852_MONOMER | -
R04621 | phosphate + 7,8-dihydroneopterin <-> 7,8-dihydroneopterin 3'-phosphate(2-) + H2O | intracellular | 3.6.1.- | - | -
5,6,7,8-tetrahydrofolate:NADP+ oxidoreductase | 2 H(+) + 2 NADPH + folate <-> 2 NADP(+) + (6S)-5,6,7,8-tetrahydrofolate | intracellular | 1.5.1.3 | ECD_00052 | -
7-aminomethyl-7-carbaguanine:NADP+ oxidoreductase | 3 H(+) + 7-cyano-7-deazaguanine + 2 NADPH <-> 7-ammoniomethyl-7-deazaguanine + 2 NADP(+) | intracellular | 1.7.1.13 | ECD_02639 or MetaCyc_GIYE_2653_MONOMER | -
GTP 8,9-hydrolase | H(+) + H2O + GTP <-> Formamidopyrimidine nucleoside triphosphate | intracellular | 3.5.4.16 | ECD_02082 | -
formamidopyrimidine nucleoside triphosphate amidohydrolase | H2O + Formamidopyrimidine nucleoside triphosphate <-> 2 H(+) + formate + triaminopyrimidine triphosphate | intracellular | 3.5.4.16 | ECD_02082 | -
2,5-Diaminopyrimidine nucleoside triphosphate mutase | H(+) + triaminopyrimidine triphosphate <-> 2,5-Diamino-6-(5'-triphosphoryl-3',4'-trihydroxy-2'-oxopentyl)- amino-4-oxopyrimidine | intracellular | 3.5.4.16 | ECD_02082 | -
2-Amino-4-hydroxy-6-(erythro-1,2,3-trihydroxypropyl) dihydropteridine triphosphate hydrolase | H(+) + H2O + 7,8-dihydroneopterin 3'-triphosphate(4-) <-> 2,5-Diamino-6-(5'-triphosphoryl-3',4'-trihydroxy-2'-oxopentyl)- amino-4-oxopyrimidine | intracellular | 3.5.4.16 | ECD_02082 | -
7-carboxy-7-carbaguanine:ammonia ligase (ADP-forming) | H(+) + H2O + 7-cyano-7-deazaguanine + ADP + phosphate <-> NH4(+) + ATP + 7-carboxy-7-deazaguanine | intracellular | 6.3.4.20 | ECD_00396 | -
6-carboxy-5,6,7,8-tetrahydropterin ammonia-lyase | H(+) + 6-carboxy-5,6,7,8-tetrahydropterin <-> NH4(+) + 7-carboxy-7-deazaguanine | intracellular | 4.3.99.3 | ECD_02622 | -
2-Amino-4-hydroxy-6-(erythro-1,2,3-trihydroxypropyl) dihydropteridine triphosphate phosphohydrolase (alkaline optimum) | 3 H2O + 7,8-dihydroneopterin 3'-triphosphate(4-) <-> 2 H(+) + 3 phosphate + 7,8-dihydroneopterin | intracellular | 3.1.3.1 | ECD_00330 | -
2-amino-4-hydroxy-6-(erythro-1,2,3-trihydroxypropyl) dihydropteridine triphosphate lyase | H(+) + triphosphate(4-) + 6-pyruvoyl-5,6,7,8-tetrahydropterin <-> H(+) + 7,8-dihydroneopterin 3'-triphosphate(4-) | intracellular | 4.2.3.12 | ECD_02610 or MetaCyc_GIYE_2624_MONOMER | -
7,8-dihydroneopterin 3'-triphosphate acetaldehyde-lyase (6-carboxy-5,6,7,8-tetrahydropterin and triphosphate-forming) | H(+) + H2O + 7,8-dihydroneopterin 3'-triphosphate(4-) <-> 2 H(+) + 6-carboxy-5,6,7,8-tetrahydropterin + triphosphate(4-) + acetaldehyde | intracellular | 4.1.2.50 | ECD_02610 | -

Genes: ECD_00052, ECD_01575, MetaCyc_GIYE_52_MONOMER, ECD_01782, MetaCyc_GIYE_1798_MONOMER, MetaCyc_GIYE_3231_MONOMER, ECD_01092, MetaCyc_GIYE_1125_MONOMER, ECD_02240, MetaCyc_GIYE_2238_MONOMER, ECD_03042, MetaCyc_GIYE_3055_MONOMER, ECD_00141, MetaCyc_GIYE_141_MONOMER, ECD_02928, MetaCyc_GIYE_2938_MONOMER, ECD_02082, ECD_00330, ECD_02610, MetaCyc_GIYE_2624_MONOMER, ECD_00748, ECD_00750, ECD_00751, ECD_00752, ECD_02622, ECD_00396, ECD_02639, MetaCyc_GIYE_2653_MONOMER, MetaCyc_GIYE_1852_MONOMER